28026.1097 (emmamglass/ProbioticsAndWomensHealth): Vitamin B6 metabolism
Organism: Bifidobacterium pseudocatenulatum
8 reactions and 7 genes.
The model file names no subsystems; reactions are grouped by the subsystem or pathway that their identifiers have in BiGG, VMH, KEGG or MetaCyc, so a group may be only a fragment of its pathway.
Gene identifiers with a prefix, such as rhj:HZY79_12550, appear to be sequence matches in KEGG and can belong to other species.

1. NAD-dependent threonine 4-phosphate dehydrogenase (rxn03951_c), EC 1.1.1.262
   4-(Phosphonooxy)-threonine + NAD <=> 2-Amino-3-oxo-4-phosphonooxybutyrate + NADH + H+  (cytosol)
   Genes: rhj:HZY79_12550

2. rxn05116 (rxn05116_c)
   H+ + 2-Amino-3-oxo-4-phosphonooxybutyrate => 3-Amino-2-oxopropyl phosphate + CO2  (cytosol)
   Genes: rhj:HZY79_12550

3. O-Phospho-4-hydroxy-L-threonine phospho-lyase (adding water) (rxn03446_c), EC 4.2.3.1
   H2O + 4-(Phosphonooxy)-threonine => 4-Hydroxy-L-threonine + Phosphate  (cytosol)
   Genes: bpsc:BBPC_1005

4. PYRIDOXINE-4-DEHYDROGENASE-RXN (rxn38275_c), EC 1.1.1.65
   Pyridoxol + NADP <=> Pyridoxal + NADPH + H+  (cytosol)
   Genes: bka:AH68_00560 or bur:Bcep18194_B1236 or bpsc:BBPC_0276

5. Rxnbwi-11.D (rxn38691_c), EC 2.7.1.35
   ATP + Pyridoxal <=> Pyridoxal phosphate + ADP + H+  (cytosol)
   Genes: bpsc:BBPC_0665

6. 2.7.1.35 (Plastidal) (rxn38692_c), EC 2.7.1.-
   ATP + Pyridoxol <=> Pyridoxine phosphate + ADP + H+  (cytosol)
   Genes: bpsc:BBPC_0665

7. 2.7.1.35 (Plastidal) (rxn38694_c)
   PM + ATP <=> Pyridoxamine phosphate + ADP + H+  (cytosol)
   Genes: bpsc:BBPC_0665

8. O-Phospho-4-hydroxy-L-threonine:2-oxoglutarate aminotransferase (rxn03445_c), EC 2.6.1.52
   4-(Phosphonooxy)-threonine + 2-Oxoglutarate <=> 2-Oxo-3-hydroxy-4-phosphobutanoate + L-Glutamate  (cytosol)
   Genes: bpsc:BBPC_0410

Genes: rhj:HZY79_12550, bpsc:BBPC_1005, bka:AH68_00560, bur:Bcep18194_B1236, bpsc:BBPC_0276, bpsc:BBPC_0665, bpsc:BBPC_0410